4-amino-2-methyl-5-diphosphomethylpyrimidine biosynthesis in Nostoc punctiforme
Subsystem of Nostoc-punctiforme (paromita98/RECONSTRUCTION-OF-GENOME-SCALE-METABOLIC-MODEL), a genome-scale metabolic model of Nostoc punctiforme. It holds 3 reactions and 1 gene.

1. 4-amino-2-methyl-5-phosphomethylpyrimidine synthetase (rxn08131_c0), EC 4.1.99.17
   H2O + NAD + AIR -> 4 H+ + NADH + 2 Formate + 4-Amino-5-phosphomethyl-2-methylpyrimidine  (cytosol)
   Genes: NC_010628_1_4664921_4663629

2. ATP:4-amino-2-methyl-5-phosphomethylpyrimidine phosphotransferase (rxn03108_c0), EC 2.7.4.7
   H+ + ATP + 4-Amino-5-phosphomethyl-2-methylpyrimidine <-> ADP + 4-Amino-2-methyl-5-diphosphomethylpyrimidine  (cytosol)

3. thiC (gene name) (rxn20643_c0), EC 4.1.99.17
   S-Adenosyl-L-methionine + AIR -> 2 H+ + Formate + L-Methionine + 4-Amino-5-phosphomethyl-2-methylpyrimidine + CO + 5'-Deoxyadenosine  (cytosol)
   Genes: NC_010628_1_4664921_4663629